Organism: Pantoea agglomerans IG1
Category: Metabolite Pathway / Metabolic
Propagated by homology from SMP0002094

## Description
Thioredoxins are a class of proteins that are used in redox reactions, and are found in all living organisms. In humans, they respond to reactive oxygen species, while in plants they are important for growth, photosynthesis, flowering and seed formation. In E. coli, thioredoxins catalyze a number of redox reactions, and are important in stress response, as well as other functions. In this pathway, oxidized thioredoxin is reduced by thioredoxin reductase, in order to form reduced thioredoxin. This reaction also uses NADPH as a cofactor. Reduced thioredoxin then, as part of a redox reaction, acts as the oxidizing agent and converts an oxidized electron acceptor into a reduced electron acceptor. This then produces oxidized thioredoxin, which can be further reduced and reused in other redox reactions.

Pathway: Thioredoxin Pathway (SMP0356087)